One subsystem of EMBL GEMs Intestinimonas butyriciproducens AF211, a genome-scale metabolic model of Intestinimonas butyriciproducens AF211: 5 reactions and 4 genes.
The model file names no subsystems; reactions are grouped by the subsystem or pathway that their identifiers have in BiGG, VMH, KEGG or MetaCyc, so a group may be only a fragment of its pathway.

reaction | equation | compartment | EC | gene rule | PMID
Nicotinate-mononucleotide adenylyltransferase | ATP + Deamino-NAD+ + L-Glutamine + H2O → AMP + L-Glutamate + H+ + NAD+ + Diphosphate | cytosol | 6.3.5.1 | WP_058118320.1 | -
Nicotinamide ribonucleotide phosphohydrolase | H2O + NMN → Phosphate + N Ribosylnicotinamide C11H15N2O5 | cytosol | 3.1.3.5 | WP_058117579.1 or WP_082636117.1 | -
Purine nucleoside phosphorylase | Phosphate + N Ribosylnicotinamide C11H15N2O5 ⇌ H+ + Nicotinamide + Alpha-D-Ribose 1-phosphate | cytosol | 2.4.2.1 | SRB521_RS01440 [WP_058116925_1] | -
Nicotinate D-ribonucleotide synthase (ATP) | ATP + Nicotinate D-ribonucleoside → ADP + H+ + Nicotinate D-ribonucleotide | cytosol | 2.7.1.173 | WP_058117579.1 | -
5'-nucleotidase | H2O + Nicotinate D-ribonucleotide → Phosphate + Nicotinate D-ribonucleoside | cytosol | 3.1.3.5 | WP_082636117.1 | -

Genes: WP_058118320.1, WP_058117579.1, WP_082636117.1, SRB521_RS01440

Subsystem: NAD Metabolism